Butanoate metabolism in an organism or community that the file does not name
Subsystem of S40_minglc_871_04-11-2021 (andreas-wagner-uzh/community-assembly-2022), a genome-scale metabolic model of an organism or community that the file does not name. It holds 6 reactions.
The model file names no subsystems; reactions are grouped by the subsystem or pathway that their identifiers have in BiGG, VMH, KEGG or MetaCyc, so a group may be only a fragment of its pathway.

1. 4-Hydroxybutanoate:NAD+ oxidoreductase
   NAD + ghb ⇌ NADH + H+ + 4-Oxobutanoate  (cytosol)

2. Maleate cis-trans-isomerase
   Maleate → fum  (cytosol)

3. rxn02768
   H2O + Glutaconyl-1-CoA ⇌ 2-Hydroxyglutaryl-CoA  (cytosol)

4. rxn02528
   NADPH + H+ + btal ⇌ NADP + n-Butanol  (cytosol)

5. butanal:NADP+ oxidoreductase (CoA-acylating)
   NADP + CoA + btal → NADPH + H+ + btcoa  (cytosol)

6. Butanoate:CoA ligase (AMP-forming)
   ATP + CoA + but → PPi + AMP + btcoa  (cytosol)